Pantothenate and CoA biosynthesis in Ehrlichia chaffeensis str. Liberty
Subsystem of 1249653.3 (emmamglass/PATHGENN), a genome-scale metabolic model of Ehrlichia chaffeensis str. Liberty. It holds 8 reactions and 7 genes.
The model file names no subsystems; reactions are grouped by the subsystem or pathway that their identifiers have in BiGG, VMH, KEGG or MetaCyc, so a group may be only a fragment of its pathway.
Gene identifiers with a prefix, such as ech:ECH_0623, appear to be sequence matches in KEGG and can belong to other species.

1. CoA:apo-[acyl-carrier-protein] pantetheinephosphotransferase, EC 2.7.8.-, 2.7.8.7
   CoA + apo-ACP ⇌ Adenosine 3-5-bisphosphate + ACP  (cytosol)
   Genes: ech:ECH_0623 or ech:ECH_0741

2. ATP:pantothenate 4'-phosphotransferase, EC 2.7.1.33, 2.7.1.34
   Pantetheine + ATP ⇌ Phosphopantetheine + ADP + H+  (cytosol)
   Genes: ech:ECH_0941

3. Pantetheine-Phosphate Adenylyltransferase, EC 2.7.7.3
   ATP + Phosphopantetheine → Dephospho-CoA + PPi  (cytosol)
   Genes: ech:ECH_0737

4. Dephospho-Coa Kinase, EC 2.7.1.24
   ATP + Dephospho-CoA → ADP + CoA + H+  (cytosol)
   Genes: ech:ECH_0801

5. ATP:pantothenate 4'-phosphotransferase, EC 2.7.1.33
   PAN + ATP ⇌ ADP + H+ + 4-phosphopantothenate  (cytosol)
   Genes: ech:ECH_0941

6. (R)-4'-Phosphopantothenate:L-Cysteine Ligase, EC 6.3.2.5
   4-phosphopantothenate + L-Cysteine + CTP → CMP + (R)-4'-Phosphopantothenoyl-L-cysteine + PPi + 2 H+  (cytosol)
   Genes: ech:ECH_0374

7. N-[(R)-4'-Phosphopantothenoyl]-L-cysteine carboxy-lyase, EC 4.1.1.36
   (R)-4'-Phosphopantothenoyl-L-cysteine + H+ → Phosphopantetheine + CO2  (cytosol)
   Genes: ech:ECH_0061

8. ATP:pantothenate 4'-phosphotransferase, EC 2.7.1.33
   N-Pantothenoylcysteine + ATP ⇌ ADP + H+ + (R)-4'-Phosphopantothenoyl-L-cysteine  (cytosol)
   Genes: ech:ECH_0941